Folate biosynthesis in Streptococcus sp. FDAARGOS_521
Subsystem of 2420309.3 (emmamglass/Bacterial_Pathogens_GENRE_Database), a genome-scale metabolic model of Streptococcus sp. FDAARGOS_521. It holds 14 reactions and 9 genes.
The model file names no subsystems; reactions are grouped by the subsystem or pathway that their identifiers have in BiGG, VMH, KEGG or MetaCyc, so a group may be only a fragment of its pathway.
Identifiers like fva:FV113G1_34140 are KEGG genes, often of other species, which seem to stand in for this genome's matching genes.

reaction | equation | compartment | EC | gene rule | PMID
rxn00302_c: Gtp 8,9-Hydrolase | H2O + GTP -> Formamidopyrimidine nucleoside triphosphate + H+ | cytosol | 3.5.4.16 | fva:FV113G1_34140 or sag:SAG1116 | -
rxn03419_c: Formamidopyrimidine Nucleoside Triphosphate Amidohydrolase | H2O + Formamidopyrimidine nucleoside triphosphate <-> Formate + 2,5-Diaminopyrimidine nucleoside triphosphate + H+ | cytosol | 3.5.4.16 | fva:FV113G1_34140 or sag:SAG1116 | -
rxn03421_c: 2,5-Diaminopyrimidine Nucleoside Triphosphate Mutase | 2,5-Diaminopyrimidine nucleoside triphosphate <-> 2,5-Diamino-6-(5'-triphosphoryl-3',4'-trihydroxy-2'-oxopentyl)- amino-4-oxopyrimidine | cytosol | 3.5.4.16 | fva:FV113G1_34140 or sag:SAG1116 | -
rxn03174_c: 2-Amino-4-Hydroxy-6-(Erythro-1,2,3-Trihydroxypropyl) Dihydropteridine Triphosphate Hydrolase | 2,5-Diamino-6-(5'-triphosphoryl-3',4'-trihydroxy-2'-oxopentyl)- amino-4-oxopyrimidine -> 7,8-Dihydroneopterin 3'-triphosphate + H2O | cytosol | 3.5.4.16 | fva:FV113G1_34140 or sag:SAG1116 | -
rxn20499_c: Aminodeoxychorismate Synthase | L-Glutamine + Chorismate <-> ADC + L-Glutamate | cytosol | 2.6.1.85 | sag:SAG1528 | -
rxn30129_c: Folylpolyglutamate synthase | ATP + L-Glutamate + Tetrahydrofolate <-> THF-L-glutamate + ADP + Phosphate + H+ | cytosol | 6.3.2.17 | sag:SAG1117 | -
rxn15454_c: Tetrahydrofolyl-[Glu](n):L-glutamate gamma-ligase (ADP-forming) | ATP + L-Glutamate <-> ADP + Phosphate + THF-L-glutamate | cytosol | 6.3.2.17 | sag:SAG1117 | -
rxn19488_c: 7,8-dihydrofolate synthetase | ATP + L-Glutamate + Dihydropteroate -> ADP + Phosphate + H+ + Dihydrofolate | cytosol | 6.3.2.12, 6.3.2.17 | sag:SAG1117 | -
rxn19071_c: Aminodeoxychorismate Lyase | ADC -> ABEE + Pyruvate + H+ | cytosol | 4.1.3.38 | sag:SAG1528 | -
rxn30380_c: (2-amino-4-hydroxy-7,8-dihydropteridin-6-yl)methyl-diphosphate:4-aminobenzoate 2-amino-4-hydroxydihydropteridine-6-methenyltransferase | 2-Amino-4-hydroxy-6-hydroxymethyl-7-8-dihydropteridinediphosphate + ABEE -> Dihydropteroate + PPi | cytosol | 2.5.1.15 | sag:SAG1115 | -
rxn30369_c: 2-Amino-4-hydroxy-6-hydroxymethyl-7,8-dihydropteridine:4- | 6-hydroxymethyl dihydropterin + ABEE <-> H2O + Dihydropteroate | cytosol | 2.5.1.15 | sag:SAG1115 | -
rxn30368_c: Dihydroneopterin Aldolase | Dihydroneopterin <-> Glycolaldehyde + 6-hydroxymethyl dihydropterin | cytosol | 4.1.2.25 | sag:SAG1114 | -
rxn30396_c: 2-amino-4-hydroxy-6-hydroxymethyldihydropteridine diphosphokinase | ATP + 6-hydroxymethyl dihydropterin <-> AMP + 2 H+ + 2-Amino-4-hydroxy-6-hydroxymethyl-7-8-dihydropteridinediphosphate | cytosol | 2.7.6.3 | sag:SAG1113 | -
rxn07436_c: 7-Aminomethyl-7-Carbaguanine:Nadp+ Oxidoreductase | Base Q + 2 NADP <-> 7-Cyano-7-deazaguanine + 2 NADPH + 3 H+ | cytosol | 1.7.1.13 | llo:LLO_0515 or lsh:CAB17_06760 | -